A KEGG organism pathway
Organism: Salmonella enterica subsp. enterica serovar Typhimurium 798 (Prokaryotes > Bacteria > Enterobacteria > Salmonella)
Genes are placed on KEGG's reference pathway by orthology. The organism may not use every step.

Reactions
- Palmitoyl-CoA => Hexadecanoic acid. Palmitoyl-CoA + H2O <=> CoA + Hexadecanoic acid (R01274, EC 3.1.2.2, 3.1.2.20, 3.1.2.-). Catalysed by acyl-CoA thioesterase I: tesA (UMN798_0552); acyl-CoA thioesterase II: tesB (UMN798_0508); acyl-CoA thioesterase: yciA (UMN798_1827).

The pathway described above: Biosynthesis of unsaturated fatty acids - Salmonella enterica subsp. enterica serovar Typhimurium 798
KEGG pathway sef01040
Class: Metabolism > Lipid metabolism
